Cardiolipin Biosynthesis CL(i-15:0/i-15:0/i-18:0/i-20:0) (PW539839)

Organism: Mus musculus
Category: Metabolic
Propagated by homology from PW452069

Summary
Cardiolipin (CL) is an important component of the inner mitochondrial membrane where it constitutes about 20% of the total lipid composition. It is essential for the optimal function of numerous enzymes that are involved in mitochondrial energy metabolism (Wikipedia). Cardiolipin biosynthesis occurs mainly in the mitochondria, but there also exists an alternative synthesis route for CDP-diacylglycerol that takes place in the endoplasmic reticulum. This second route may supplement this pathway. All membrane-localized enzymes are coloured dark green in the image. First, dihydroxyacetone phosphate (or glycerone phosphate) from glycolysis is used by the cytosolic enzyme glycerol-3-phosphate dehydrogenase [NAD(+)] to synthesize sn-glycerol 3-phosphate. Second, the mitochondrial outer membrane enzyme glycerol-3-phosphate acyltransferase esterifies an acyl-group to the sn-1 position of sn-glycerol 3-phosphate to form 1-acyl-sn-glycerol 3-phosphate (lysophosphatidic acid or LPA). Third, the enzyme 1-acyl-sn-glycerol-3-phosphate acyltransferase converts LPA into phosphatidic acid (PA or 1,2-diacyl-sn-glycerol 3-phosphate) by esterifying an acyl-group to the sn-2 position of the glycerol backbone. PA is then transferred to the inner mitochondrial membrane to continue cardiolipin synthesis. Fourth, magnesium-dependent phosphatidate cytidylyltransferase catalyzes the conversion of PA into CDP-diacylglycerol. Fifth, CDP-diacylglycerol--glycerol-3-phosphate 3-phosphatidyltransferase synthesizes phosphatidylglycerophosphate (PGP). Sixth, phosphatidylglycerophosphatase and protein-tyrosine phosphatase dephosphorylates PGP to form phosphatidylglycerol (PG). Last, cardiolipin synthase catalyzes the synthesis of cardiolipin by transferring a phosphatidyl group from a second CDP-diacylglycerol to PG. It requires a divalent metal cation cofactor.

Reactions among these elements
1. Dihydroxyacetone phosphate + NADH => Glycerol 3-phosphate + NAD; catalysed by Glycerol-3-phosphate dehydrogenase [NAD(+)], cytoplasmic (Gpd1)
2. Isopentadecanoyl-CoA + Glycerol 3-phosphate => Coenzyme A + LysoPA(i-15:0/0:0); catalysed by Glycerol-3-phosphate acyltransferase

Proteins
Glycerol-3-phosphate dehydrogenase [NAD(+)], cytoplasmic (Gpd1, P13707); Glycerol-3-phosphate dehydrogenase [NAD(+)], cytoplasmic (Gpd1, Q5DTS5); 1-Acyl-sn-glycerol-3-phosphate acyltransferase epsilon (Agpat5, Q9D1E8); 1-acyl-sn-glycerol-3-phosphate acyltransferase epsilon (Agpat5, Q8CGN6); Phosphatidate cytidylyltransferase 2 (Cds2, Q99L43); Phosphatidate cytidylyltransferase 2 (Cds2, Q6NSU1); CDP-diacylglycerol--glycerol-3-phosphate 3-phosphatidyltransferase, mitochondrial (Pgs1, Q8BHF7); CDP-diacylglycerol--glycerol-3-phosphate 3-phosphatidyltransferase, mitochondrial (Pgs1, Q8R4R7); Phosphatidylglycerophosphatase and protein-tyrosine phosphatase 1 (Ptpmt1, Q66GT5); Phosphatidylglycerophosphatase and protein-tyrosine phosphatase 1 (Ptpmt1, Q9D622); Glycerol-3-phosphate acyltransferase; Cardiolipin synthase

Genes in the diagram
Gpam, Crls1

Metabolites
CDP-DG(i-15:0/i-15:0); CDP-DG(i-18:0/i-20:0); Coenzyme A; Cytidine monophosphate; Cytidine triphosphate; Dihydroxyacetone phosphate; Glycerol 3-phosphate; Hydrogen Ion; Isopentadecanoyl-CoA; LysoPA(i-15:0/0:0); NAD; NADH; PA(i-15:0/i-15:0); PG(16:0/16:0); Phosphate; Pyrophosphate; Water